Butanoate metabolism in Staphylococcus aureus M1
Subsystem of AGORA2 Staphylococcus aureus M1, a genome-scale metabolic model of Staphylococcus aureus M1, version 2.01. It holds 5 reactions and 5 genes.

1. acetolactate decarboxylase, EC 4.1.1.5
   (S)-2-Acetolactate + H+ → (R)-Acetoin + CO2  (cytosol)
   Genes: BN843_RS11925 or BN843_RS14045

2. acetoin dehydrogenase complex, EC 2.3.1.190
   (R)-Acetoin + CoA + NAD+ ⇌ Acetaldehyde + Acetyl-CoA + H+ + NADH  (cytosol)

3. R R butanediol dehydrogenase, EC 1.1.1.4
   R R 2 3 Butanediol + NAD+ ⇌ (R)-Acetoin + H+ + NADH  (cytosol)
   Genes: BN843_RS00670

4. acyl-CoA dehydrogenase (butanoyl-CoA), EC 1.3.8.1
   crotonoyl-CoA(4-) + H+ + NADH ⇌ Butanoyl-CoA + NAD+  (cytosol)
   Genes: BN843_RS00930 or BN843_RS12330

5. acyl-CoA dehydrogenase (hexanoyl-CoA), EC 1.3.8.1
   H+ + trans-Hex-2-enoyl-CoA + NADH ⇌ Hexanoyl-CoA (n-C6:0CoA) + NAD+  (cytosol)
   Genes: BN843_RS00930 or BN843_RS12330

Genes: BN843_RS11925, BN843_RS14045, BN843_RS00930, BN843_RS12330, BN843_RS00670